A KEGG organism pathway
Organism: Streptomyces chromofuscus (Prokaryotes > Bacteria > Actinomycetota > Streptomyces)
Genes are placed on KEGG's reference pathway by orthology. The organism may not use every step.
Only part of this genome's gene assignments is listed here.

[Reaction sequence 1]
Step 1: Sulfate => Adenylyl sulfate. ATP + Sulfate <=> Diphosphate + Adenylyl sulfate (R00529, EC 2.7.7.4). Catalysed by sulfate adenylyltransferase subunit 1: IPT68_28695; sulfate adenylyltransferase subunit 2: cysD (IPT68_28700).
Step 2: Adenylyl sulfate => 3'-Phosphoadenylyl sulfate. ATP + Adenylyl sulfate <=> ADP + 3'-Phosphoadenylyl sulfate (R00509, EC 2.7.1.25). Catalysed by adenylylsulfate kinase: cysC (IPT68_28705).
Step 3: 3'-Phosphoadenylyl sulfate => Sulfite. Thioredoxin + 3'-Phosphoadenylyl sulfate <=> Thioredoxin disulfide + Sulfite + Adenosine 3',5'-bisphosphate (R02021, EC 1.8.4.8). Catalysed by phosphoadenosine phosphosulfate reductase: IPT68_28710.
Step 4: Sulfite => Hydrogen sulfide. Hydrogen sulfide + 6 Oxidized ferredoxin + 3 H2O <=> Sulfite + 6 Reduced ferredoxin + 6 H+ (R00859, EC 1.8.7.1). Catalysed by sulfite reductase (ferredoxin): IPT68_28720.

[Further reactions]
- Hydrogen sulfide => L-Cysteine. O-Acetyl-L-serine + Hydrogen sulfide <=> L-Cysteine + Acetate (R00897, EC 2.5.1.47). Catalysed by cysteine synthase: IPT68_04390.

[Other genes on the map]
- IPT68_21935: DoxX family membrane protein [K16937; EC 1.8.5.2]
- IPT68_29925: DoxX family membrane protein [K16937; EC 1.8.5.2]

This pathway is Sulfur cycle - Streptomyces chromofuscus.
KEGG pathway schf01320
Class: Pathway map

[Modules complete in this genome]
- Assimilatory sulfate reduction, sulfate => H2S (M00176)
